Path2Models BMID000000142458: genome-scale metabolic model of Propionibacterium acnes ATCC 11828
Generated automatically from KEGG and MetaCyc with the SuBliMinaL Toolbox for the Path2Models project (PMID 24180668). The file also holds 881 placeholder transport steps without genes, one for each metabolite, which are not listed.

The model has 830 reactions, 1705 metabolites and 509 genes. Metabolites by compartment: intracellular 837, extracellular 835, biomass 33.
The model assigns no subsystems; reactions are grouped by the KEGG pathway of their KEGG reaction, so a group may be only a fragment of its pathway. Arrows are two-way because the pipeline did not curate directions.

Subsystems (reactions, genes):
- Purine metabolism: 80, 52
- Pyrimidine metabolism: 67, 44
- Arginine and proline metabolism: 37, 26
- Porphyrin and chlorophyll metabolism: 37, 35
- Glycolysis / Gluconeogenesis: 35, 41
- Fatty acid biosynthesis: 35, 9
- Amino sugar and nucleotide sugar metabolism: 29, 34
- Starch and sucrose metabolism: 27, 24
- Carbon fixation pathways in prokaryotes: 27, 44
- Alanine, aspartate and glutamate metabolism: 27, 24
- Pyruvate metabolism: 26, 33
- One carbon pool by folate: 24, 12
- Phenylalanine, tyrosine and tryptophan biosynthesis: 24, 14
- Citrate cycle (TCA cycle): 23, 27
- Aminoacyl-tRNA biosynthesis: 23, 26
- Pentose phosphate pathway: 22, 26
- Glycine, serine and threonine metabolism: 22, 26
- Folate biosynthesis: 21, 11
- Methane metabolism: 19, 31
- Valine, leucine and isoleucine biosynthesis: 19, 6
- Nitrogen metabolism: 18, 13
- Valine, leucine and isoleucine degradation: 17, 17
- Terpenoid backbone biosynthesis: 17, 12
- Carbon fixation in photosynthetic organisms: 16, 18
- Reactions with no subsystem: 16, 29
- Propanoate metabolism: 16, 15
- Glyoxylate and dicarboxylate metabolism: 16, 20
- Pentose and glucuronate interconversions: 14, 12
- Lysine biosynthesis: 14, 14
- Peptidoglycan biosynthesis: 14, 10
- Histidine metabolism: 14, 14
- Nicotinate and nicotinamide metabolism: 14, 10
- Fructose and mannose metabolism: 13, 18
- Tyrosine metabolism: 13, 4
- Pantothenate and CoA biosynthesis: 13, 9
- Biotin metabolism: 13, 9
- Galactose metabolism: 12, 18
- Ubiquinone and other terpenoid-quinone biosynthesis: 12, 9
- Cysteine and methionine metabolism: 12, 13
- Phenylalanine metabolism: 10, 6
- Glycerophospholipid metabolism: 10, 13
- Vitamin B6 metabolism: 10, 8
- Tryptophan metabolism: 9, 6
- Thiamine metabolism: 9, 9
- Riboflavin metabolism: 9, 5
- Inositol phosphate metabolism: 8, 6
- Fatty acid degradation: 8, 3
- Cyanoamino acid metabolism: 8, 4
- Biosynthesis of unsaturated fatty acids: 7, 7
- Fatty acid elongation: 7, 4
- Butanoate metabolism: 6, 15
- D-Glutamine and D-glutamate metabolism: 6, 9
- Glutathione metabolism: 5, 6
- Ascorbate and aldarate metabolism: 5, 6
- Glycerolipid metabolism: 5, 7
- Selenocompound metabolism: 5, 3
- Glycosaminoglycan degradation: 5, 4
- Aminobenzoate degradation: 4, 3
- C5-Branched dibasic acid metabolism: 4, 5
- Streptomycin biosynthesis: 4, 4
- Dioxin degradation: 4, 1
- Lipoic acid metabolism: 4, 2
- Lysine degradation: 3, 3
- Glucosinolate biosynthesis: 3, 1
- Isoquinoline alkaloid biosynthesis: 3, 2
- beta-Alanine metabolism: 3, 2
- Benzoate degradation: 2, 2
- Taurine and hypotaurine metabolism: 2, 6
- Sulfur metabolism: 2, 3
- Novobiocin biosynthesis: 2, 2
- Tropane, piperidine and pyridine alkaloid biosynthesis: 2, 1
- Styrene degradation: 2, 1
- D-Alanine metabolism: 2, 2
- Xylene degradation: 2, 2
- Chloroalkane and chloroalkene degradation: 2, 1
- Limonene and pinene degradation: 2, 1
- Glycosphingolipid biosynthesis - ganglio series: 2, 2
- Biosynthesis of siderophore group nonribosomal peptides: 1, 2
- Caprolactam degradation: 1, 1
- Chlorocyclohexane and chlorobenzene degradation: 1, 1
- Benzoxazinoid biosynthesis: 1, 1
- Butirosin and neomycin biosynthesis: 1, 1
- Polyketide sugar unit biosynthesis: 1, 1
- Toluene degradation: 1, 1
- Tetracycline biosynthesis: 1, 1
- Aflatoxin biosynthesis: 1, 1
- Zeatin biosynthesis: 1, 1
- N-Glycan biosynthesis: 1, 1
- Ethylbenzene degradation: 1, 1
- Phosphonate and phosphinate metabolism: 1, 1
- Phenylpropanoid biosynthesis: 1, 1
- Biosynthesis of ansamycins: 1, 1
- Geraniol degradation: 1, 1

Biomass reaction BIOMASS_REACTION: glycine + L-tyrosine zwitterion + L-aspartate(1-) + L-lysinium(1+) + L-threonine zwitterion + L-isoleucine zwitterion + L-leucine zwitterion + L-valine zwitterion + L-argininium(1+) + L-asparagine zwitterion + glutamate(1-) + L-glutamine zwitterion + L-proline + L-histidine zwitterion + L-alanine zwitterion + L-serine + L-cysteine zwitterion + L-methionine zwitterion + L-phenylalanine + L-tryptophan zwitterion + AMP + GMP(3-) + CMP + UMP(2-) + dAMP + dGMP(2-) + dCMP(2-) + dTMP + glycogen + ATP => ADP + phosphate + biomass